One subsystem of BiGGr 562_47724, a genome-scale metabolic model of Escherichia coli (genome 562.47724): 22 reactions and 23 genes.
The model file names no subsystems; reactions are grouped by the subsystem or pathway that their identifiers have in BiGG, VMH, KEGG or MetaCyc, so a group may be only a fragment of its pathway.

1. Tetraacyldisaccharide 4'kinase, EC 2.7.1.130
   ATP(4-) + 2,3,2',3'-tetrakis(3-hydroxytetradecanoyl)-alpha-D-glucosaminyl-1,6-beta-D-glucosamine 1-phosphate(2-) => ADP(3-) + hydron + lipid IVA(4-)  (cytosol)
   Genes: AGOBELDC_00073

2. D-glycero-D-manno-hepose 1-phosphate adenyltransferase, EC 2.7.7.70
   ATP(4-) + D-glycero-beta-D-manno-heptose 1-phosphate(2-) + hydron => ADP-D-glycero-beta-D-manno-heptose(2-) + diphosphate(3-)  (cytosol)
   Genes: AGOBELDC_02282

3. ADP-D-glycero-D-manno-heptose epimerase, EC 5.1.3.20
   ADP-D-glycero-beta-D-manno-heptose(2-) => ADP-L-glycero-beta-D-manno-heptose(2-)  (cytosol)
   Genes: AGOBELDC_02849

4. heptosyltransferase I (LPS core synthesis), EC 2.4
   ADP-L-glycero-beta-D-manno-heptose(2-) + (Kdo)2-lipid A(6-) (E. coli) => ADP(3-) + hydron + heptosyl-(KDO)2-lipid A(6-)  (cytosol)
   Genes: AGOBELDC_02851

5. 3-deoxy-D-manno-octulosonic acid transferase, EC 2.4.99.12
   CMP-3-deoxy-beta-D-manno-octulosonate(2-) + lipid IVA(4-) => cytidine 5'-monophosphate(2-) + hydron + (KDO)-lipid IVA(5-)  (cytosol)
   Genes: AGOBELDC_02863

6. 3-deoxy-D-manno-octulosonic acid transferase, EC 2.4.99.13
   CMP-3-deoxy-beta-D-manno-octulosonate(2-) + (KDO)-lipid IVA(5-) => cytidine 5'-monophosphate(2-) + hydron + (KDO)2-lipid IVA(6-)  (cytosol)
   Genes: AGOBELDC_02863

7. sedoheptulose 7-phosphate isomerase, EC 5.3.1.28
   sedoheptulose 7-phosphate(2-) => D-glycero-D-manno-heptose 7-phosphate(2-)  (cytosol)
   Genes: AGOBELDC_03990

8. D-glycero-D-manno-heptose 7-phosphate kinase
   ATP(4-) + D-glycero-D-manno-heptose 7-phosphate(2-) => ADP(3-) + D-glycero-beta-D-manno-heptose 1,7-bisphosphate(4-) + hydron  (cytosol)
   Genes: AGOBELDC_02282

9. D-glycero-D-manno-heptose 1,7-bisphosphate phosphatase
   D-glycero-beta-D-manno-heptose 1,7-bisphosphate(4-) + H2O => D-glycero-beta-D-manno-heptose 1-phosphate(2-) + phosphate  (cytosol)
   Genes: AGOBELDC_03970

10. 3-deoxy -D-manno-octulosonic -acid 8-phosphate synthase, EC 2.5.1.55
   aldehydo-D-arabinose 5-phosphate(2-) + H2O + phosphonatoenolpyruvate => 3-deoxy-alpha-D-manno-2-octulosonate-8-phosphate(3-) + phosphate  (cytosol)
   Genes: AGOBELDC_00429

11. 3-deoxy-manno-octulosonate-8-phosphatase, EC 3.1.3.45
   H2O + 3-deoxy-alpha-D-manno-2-octulosonate-8-phosphate(3-) => 3-deoxy-alpha-D-manno-oct-2-ulosonate + phosphate  (cytosol)
   Genes: AGOBELDC_02424

12. 3-deoxy-manno-octulosonate cytidylyltransferase, EC 2.7.7.38
   CTP(4-) + 3-deoxy-alpha-D-manno-oct-2-ulosonate => CMP-3-deoxy-beta-D-manno-octulosonate(2-) + diphosphate(3-)  (cytosol)
   Genes: AGOBELDC_00076

13. UDP-3-O-acetylglucosamine deacetylase, EC 3.5.1.108
   H2O + UDP-3-O-[(3R)-3-hydroxytetradecanoyl]-N-acetylglucosamine(2-) => acetate + UDP-3-O-[(3R)-3-hydroxytetradecanoyl]-alpha-D-glucosamine(1-)  (cytosol)
   Genes: AGOBELDC_03858

14. lipid A transport via ABC system (periplasm)
   ATP(4-) [cytosol] + H2O [cytosol] + (Kdo)2-lipid A(6-) (E. coli) [cytosol] => ADP(3-) [cytosol] + hydron [cytosol] + (Kdo)2-lipid A(6-) (E. coli) [periplasm] + phosphate [cytosol]
   Genes: AGOBELDC_00072

15. lipid A transport via ABC system (periplasm to extracellular)
   ATP(4-) [cytosol] + H2O [cytosol] + (Kdo)2-lipid A(6-) (E. coli) [periplasm] => ADP(3-) [cytosol] + hydron [cytosol] + (Kdo)2-lipid A(6-) (E. coli) [extracellular space] + phosphate [cytosol]
   Genes: AGOBELDC_03564 and AGOBELDC_03563 and AGOBELDC_02425 and AGOBELDC_02427 and AGOBELDC_02426 and AGOBELDC_03815 and AGOBELDC_04386

16. enterobacterial common antigen transferase (flippase, cytoplasm to periplasm)
   alpha-D-FucNAc4-(1->4)-beta-D-ManNAcA-(1->4)-D-GlcNAc-undecaprenyl diphosphate(3-) [cytosol] => alpha-D-FucNAc4-(1->4)-beta-D-ManNAcA-(1->4)-D-GlcNAc-undecaprenyl diphosphate(3-) [periplasm]
   Genes: AGOBELDC_03025

17. UDP-glucuronate C-4'' decarboxylase, EC 1.1.1.305
   NAD(1-) + UDP-alpha-D-glucuronate(3-) => CO2 + NADH(2-) + UDP-beta-L-threo-pentopyranos-4-ulose(2-)  (cytosol)
   Genes: AGOBELDC_01510

18. UDP-4''-ketopentose:UDP-4-amino-4-deoxy-L-arabinose aminotransferase, EC 2.6.1.87
   L-glutamate(1-) + UDP-beta-L-threo-pentopyranos-4-ulose(2-) <=> 2-oxoglutarate(2-) + UDP-4-amino-4-deoxy-beta-L-arabinopyranose(1-)  (cytosol)
   Genes: AGOBELDC_01508

19. UDP-L-Ara4N formyltransferase, EC 2.1.2.13
   (6R)-10-formyltetrahydrofolate(2-) + UDP-4-amino-4-deoxy-beta-L-arabinopyranose(1-) => hydron + (6S)-5,6,7,8-tetrahydrofolate(2-) + UDP-4-deoxy-4-formamido-beta-L-arabinopyranose(2-)  (cytosol)
   Genes: AGOBELDC_01510

20. undecaprenyl phosphate transport (cytoplasm to periplasm)
   ditrans,polycis-undecaprenyl phosphate(2-) [periplasm] => ditrans,polycis-undecaprenyl phosphate(2-) [cytosol]

21. KDO(2)-lipid IV A transport via ABC system (periplasm to extracellular)
   ATP(4-) [cytosol] + H2O [cytosol] + (KDO)2-lipid IVA(6-) [periplasm] => ADP(3-) [cytosol] + hydron [cytosol] + (KDO)2-lipid IVA(6-) [extracellular space] + phosphate [cytosol]
   Genes: AGOBELDC_03564 and AGOBELDC_03563 and AGOBELDC_02425 and AGOBELDC_02427 and AGOBELDC_02426 and AGOBELDC_03815 and AGOBELDC_04386

22. 3-hydroxybenzoyl-CoA thioesterase
   3-hydroxybenzoyl-CoA(4-) + H2O => 3-hydroxybenzoic acid + coenzyme A(4-)  (cytosol)
   Genes: AGOBELDC_04343

Genes: AGOBELDC_02863, AGOBELDC_00073, AGOBELDC_00076, AGOBELDC_03970, AGOBELDC_03990, AGOBELDC_02849, AGOBELDC_02282, AGOBELDC_00429, AGOBELDC_02424, AGOBELDC_03858, AGOBELDC_00072, AGOBELDC_03025, AGOBELDC_01510, AGOBELDC_01508, AGOBELDC_02851, AGOBELDC_03564, AGOBELDC_03563, AGOBELDC_02425, AGOBELDC_02427, AGOBELDC_02426, AGOBELDC_03815, AGOBELDC_04386, AGOBELDC_04343

Subsystem: Lipopolysaccharide Biosynthesis / Recycling